One subsystem of AGORA 1.03 Porphyromonas endodontalis ATCC 35406, a genome-scale metabolic model of Porphyromonas endodontalis ATCC 35406: 14 reactions and 9 genes.

reaction | equation | compartment | EC | gene rule | PMID
8-amino-7-oxononanoate synthase | L-alanine + H+ + Pimeloyl-CoA ⇌ 8-Amino-7-oxononanoate + CO2 + CoA | cytosol | 2.3.1.47 | g.2242.peg.1100 or g.2242.peg.1787 or g.2242.peg.1300 | -
adenosylmethionine-8-amino-7-oxononanoate transaminase | 8-Amino-7-oxononanoate + S-Adenosyl-L-methionine ⇌ S-Adenosyl-4-methylthio-2-oxobutanoate + 7,8-Diaminononanoate | cytosol | 2.6.1.62 | 553175.3.peg.901 | -
dethiobiotin synthase | ATP + CO2 + 7,8-Diaminononanoate → ADP + Dethiobiotin + 3 H+ + phosphate | cytosol | 6.3.3.3 | 553175.3.peg.376 | -
Biotin synthase | S-Adenosyl-L-methionine + Dethiobiotin + Sulfur → Biotin + 5-Deoxyadenosine + H+ + L-methionine | cytosol | 2.8.1.6 | 553175.3.peg.1745 | -
8-amino-7-oxononanoate synthase (pimeloyl-ACP) | L-alanine + H+ + Pimeloyl-ACP ⇌ 8-Amino-7-oxononanoate + acyl carrier protein + CO2 | cytosol | 2.3.1.47 | 553175.3.peg.439 | -
Malonyl-CoA condensation catalyzed by FabH | H+ + Malonyl-[acyl-carrier protein] + Malonyl-CoA methyl ester → 3-ketoglutaryl-ACP methyl ester + CO2 + CoA | cytosol | - | 553175.3.peg.441 | -
3-ketoacyl-ACP-reductase (FabG) | 3-ketoglutaryl-ACP methyl ester + H+ + NADPH → 3-hydroxyglutaryl-ACP methyl ester + NADP+ | cytosol | - | 553175.3.peg.441 | -
3-hydroxyacyl-ACP-dehydratase (FabZ) | 3-hydroxyglutaryl-ACP methyl ester → Enoylglutaryl-ACP methyl ester + H2O | cytosol | - | 553175.3.peg.441 | -
Enoyl-ACP-reductase (FabI) | Enoylglutaryl-ACP methyl ester + H+ + NADPH → Glutaryl-ACP methyl ester + NADP+ | cytosol | - | 553175.3.peg.441 | -
Glutaryl-ACP condensation catalyzed by FabB or FabF | Glutaryl-ACP methyl ester + H+ + Malonyl-[acyl-carrier protein] → 3-ketopimeloyl-ACP methyl ester + acyl carrier protein + CO2 | cytosol | - | 553175.3.peg.441 | -
3-ketoacyl-ACP-reductase (FabG) | 3-ketopimeloyl-ACP methyl ester + H+ + NADPH → 3-hydroxypimeloyl-ACP methyl ester + NADP+ | cytosol | - | 553175.3.peg.441 | -
3-hydroxyacyl-ACP-dehydratase (FabZ) | 3-hydroxypimeloyl-ACP methyl ester → Enoylpimeloyl-ACP methyl ester + H2O | cytosol | - | 553175.3.peg.441 | -
Enoyl-ACP-reductase (FabI) | Enoylpimeloyl-ACP methyl ester + H+ + NADPH → NADP+ + Pimeloyl-ACP methyl ester | cytosol | - | 553175.3.peg.441 | -
Cleavage of ester from pimeloyl-ACP methyl ester (BioH) | H2O + Pimeloyl-ACP methyl ester → H+ + methanol + Pimeloyl-ACP | cytosol | - | 553175.3.peg.440 | -

Subsystem: Biotin metabolism